Pathway: Metabolic pathways - Triticum urartu (red wild einkorn wheat) (part 8 of 14)
KEGG pathway tua01100
Organism: Triticum urartu (red wild einkorn wheat) (Eukaryotes > Plants > Monocots > Grass family)
The steps and any description are KEGG's general ones. This genome's genes are matched to them by orthology.

Further reactions
(GlcN)1 (Ino(acyl)-P)1 (Man)2 <=> (GlcN)1 (Ino(acyl)-P)1 (Man)2 (EtN)1 (P)1. G13128 + Phosphatidylethanolamine <=> G00148 + 1,2-Diacyl-sn-glycerol (R12351, EC 2.7.-.-). Catalysed by GPI ethanolamine phosphate transferase 1: 125513347.
(GlcN)1 (Ino(acyl)-P)1 (Man)2 (EtN)1 (P)1 <=> (GlcN)1 (Ino(acyl)-P)1 (Man)3 (EtN)1 (P)1. Dolichyl phosphate D-mannose + G00148 <=> Dolichyl phosphate + G00149 (R05922, EC 2.4.1.-). Catalysed by GPI mannosyltransferase 3: 125515947.
(GlcN)1 (Ino(acyl)-P)1 (Man)3 (EtN)1 (P)1 <=> (GlcN)1 (Ino(acyl)-P)1 (Man)3 (EtN)2 (P)2. Phosphatidylethanolamine + G00149 <=> 1,2-Diacyl-sn-glycerol + G13044 (R08107, EC 2.7.-.-). Catalysed by GPI ethanolamine phosphate transferase 3 subunit O: 125508182.
(GlcN)1 (Ino(acyl)-P)1 (Man)3 (EtN)2 (P)2 <=> (GlcN)1 (Ino(acyl)-P)1 (Man)3 (EtN)3 (P)3. Phosphatidylethanolamine + G13044 <=> 1,2-Diacyl-sn-glycerol + G13152 (R12702, EC 2.7.-.-). Catalysed by ethanolamine phosphate transferase 2 subunit G: 125514958.
Xylitol <=> D-Xylulose. Xylitol + NAD+ <=> D-Xylulose + NADH + H+ (R01896, EC 1.1.1.14). Catalysed by L-iditol 2-dehydrogenase: 125518826, 125531163.
D-Xylulose <=> D-Xylulose 5-phosphate. ATP + D-Xylulose <=> ADP + D-Xylulose 5-phosphate (R01639, EC 2.7.1.17). Catalysed by xylulokinase: XK-2 (125536083).
(GlcNAc)3 (Man)5 (Asn)1 <=> (GlcNAc)3 (Man)3 (Asn)1. G00013 + 2 H2O <=> G00014 + 2 alpha-D-Mannose (R05984, EC 3.2.1.114). Catalysed by alpha-mannosidase II: GMII (125522393).
(GlcNAc)3 (Man)3 (Asn)1 <=> (GlcNAc)4 (Man)3 (Asn)1. UDP-N-acetyl-D-glucosamine + G00014 <=> UDP + G00015 (R05985, EC 2.4.1.143). Catalysed by alpha-1,6-mannosyl-glycoprotein beta-1,2-N-acetylglucosaminyltransferase: 125515146.
(GlcNAc)4 (Man)3 (Asn)1 <=> (GlcNAc)5 (Man)3 (Asn)1. UDP-N-acetyl-D-glucosamine + G00015 <=> UDP + G00019 (R05986, EC 2.4.1.144). Catalysed by beta-1,4-mannosyl-glycoprotein beta-1,4-N-acetylglucosaminyltransferase: 125507788, 125513544, 125516035, 125528665, 125538717.
Heparan sulfate <=> (GlcA)2 (GlcN)1 (GlcNAc)1 (LIdoA)1 (S)4. Heparan sulfate + H2O <=> Heparan sulfate + G13034 (R07811, EC 3.2.1.166). Catalysed by heparanase: 125508021, GUS3 (125515222), 125520335, 125525690, 125535430.
(GlcA)2 (GlcNAc)2 (S)2 <=> (GlcA)2 (GlcNAc)1 (S)2. G13038 + H2O <=> G13039 + N-Acetyl-D-glucosamine (R07816, EC 3.2.1.50). Catalysed by alpha-N-acetylglucosaminidase: CYL1 (125510676), 125510678, 125527717.
5-Carboxy-2-pentenoyl-CoA <=> (3S)-3-Hydroxyadipyl-CoA. 5-Carboxy-2-pentenoyl-CoA + H2O <=> (3S)-3-Hydroxyadipyl-CoA (R06942, EC 4.2.1.17). Catalysed by enoyl-CoA hydratase: ECHIA.
(3S)-3-Hydroxyadipyl-CoA <=> 3-Oxoadipyl-CoA. (3S)-3-Hydroxyadipyl-CoA + NAD+ <=> 3-Oxoadipyl-CoA + NADH + H+ (R06941, EC 1.1.1.157). Catalysed by 3-hydroxybutyryl-CoA dehydrogenase: 125545032.
(2S,3R)-3-Hydroxybutane-1,2,3-tricarboxylate <=> Succinate. (2S,3R)-3-Hydroxybutane-1,2,3-tricarboxylate <=> Pyruvate + Succinate (R00409, EC 4.1.3.30). Catalysed by isocitrate/methylisocitrate lyase: ICL.
Oxaloacetate <=> Phosphoenolpyruvate. ATP + Oxaloacetate <=> ADP + Phosphoenolpyruvate + CO2 (R00341, EC 4.1.1.49). Catalysed by phosphoenolpyruvate carboxykinase (ATP): PCK1 (125552250).
N-Acetyl-L-citrulline <=> L-Citrulline. N-Acetyl-L-citrulline + H2O <=> Acetate + L-Citrulline (R09107, EC 3.5.1.16). Catalysed by acetylornithine deacetylase: 125514183.
Acetate <=> Acetyl-CoA. ATP + Acetate + CoA <=> AMP + Diphosphate + Acetyl-CoA (R00235, EC 6.2.1.1). Catalysed by acetyl-CoA synthetase: LOC125515440 (125515440), 125529917, LOC125537987 (125537987); acetate/butyrate---CoA ligase: 125551919, 125551920.
5,10-Methylenetetrahydrofolate <=> 5-Methyltetrahydrofolate. 5-Methyltetrahydrofolate + NAD+ <=> 5,10-Methylenetetrahydrofolate + NADH + H+ (R07168, EC 1.5.1.54). Catalysed by methylenetetrahydrofolate reductase (NADH): 125511119, 125528244.
2-Oxo-3-hydroxy-4-phosphobutanoate <=> O-Phospho-4-hydroxy-L-threonine. O-Phospho-4-hydroxy-L-threonine + 2-Oxoglutarate <=> 2-Oxo-3-hydroxy-4-phosphobutanoate + L-Glutamate (R05085, EC 2.6.1.52). Catalysed by phosphoserine aminotransferase: 125552692.
Pyridoxine phosphate <=> Pyridoxal phosphate. Pyridoxine phosphate + Oxygen <=> Hydrogen peroxide + Pyridoxal phosphate (R00278, EC 1.4.3.5). Catalysed by pyridoxamine 5'-phosphate oxidase: 125506465, 125511486.
D-Glyceraldehyde 3-phosphate <=> 3-Phospho-D-glycerate. D-Glyceraldehyde 3-phosphate + NADP+ + H2O <=> 3-Phospho-D-glycerate + NADPH + H+ (R01058, EC 1.2.1.9). Catalysed by glyceraldehyde-3-phosphate dehydrogenase (NADP+): ALDH11A3 (125529267).
2-trans,6-trans-Farnesal <=> Farnesoic acid. 2-trans,6-trans-Farnesal + NAD+ + H2O <=> Farnesoic acid + NADH + H+ (R08146, EC 1.2.1.3). Catalysed by aldehyde dehydrogenase (NAD+): 125508521, 125513904, 125513907, 125514471, 125525423, ALDH22A1, 125539218, 125550836, 125550837.
Carbamoyl phosphate <=> N-Carbamoyl-L-aspartate. Carbamoyl phosphate + L-Aspartate <=> Orthophosphate + N-Carbamoyl-L-aspartate (R01397, EC 2.1.3.2). Catalysed by aspartate carbamoyltransferase catalytic subunit: PYRB (125508500), 125508502.
N-Carbamoyl-L-aspartate <=> (S)-Dihydroorotate. (S)-Dihydroorotate + H2O <=> N-Carbamoyl-L-aspartate (R01993, EC 3.5.2.3). Catalysed by dihydroorotase: PYR4 (125544610).
(S)-Dihydroorotate <=> Orotate. (S)-Dihydroorotate + Quinone <=> Orotate + Hydroquinone (R01868, EC 1.3.5.2). Catalysed by dihydroorotate dehydrogenase: PYRD (125540461).
Orotate + 5-Phospho-alpha-D-ribose 1-diphosphate <=> Orotidine 5'-phosphate. Orotidine 5'-phosphate + Diphosphate <=> Orotate + 5-Phospho-alpha-D-ribose 1-diphosphate (R01870, EC 2.4.2.10). Catalysed by uridine monophosphate synthetase: 125546113, 125546114.
Orotidine 5'-phosphate <=> UMP. Orotidine 5'-phosphate <=> UMP + CO2 (R00965, EC 4.1.1.23). Catalysed by uridine monophosphate synthetase: 125546113, 125546114.
5-Hydroxyisourate <=> 5-Hydroxy-2-oxo-4-ureido-2,5-dihydro-1H-imidazole-5-carboxylate. 5-Hydroxyisourate + H2O <=> 5-Hydroxy-2-oxo-4-ureido-2,5-dihydro-1H-imidazole-5-carboxylate (R06601, EC 3.5.2.17). Catalysed by 5-hydroxyisourate hydrolase / 2-oxo-4-hydroxy-4-carboxy-5-ureidoimidazoline decarboxylase: 125552046.
5-Hydroxy-2-oxo-4-ureido-2,5-dihydro-1H-imidazole-5-carboxylate <=> (S)-Allantoin. 5-Hydroxy-2-oxo-4-ureido-2,5-dihydro-1H-imidazole-5-carboxylate <=> (S)-Allantoin + CO2 (R06604, EC 4.1.1.97). Catalysed by 5-hydroxyisourate hydrolase / 2-oxo-4-hydroxy-4-carboxy-5-ureidoimidazoline decarboxylase: 125552046.
Starch <=> Maltodextrin. Starch + n H2O <=> (n+1) Maltodextrin (R11261, EC 3.2.1.68). Catalysed by isoamylase: ISA3 (125509604), DBE1 (125516895), ISA1 (125518006).
L-Threonine <=> 2-Oxobutanoate. L-Threonine <=> 2-Oxobutanoate + Ammonia (R00996, EC 4.3.1.19). Catalysed by threonine dehydratase: LOC125507217, OMR1.
L-Tyrosine <=> Tyramine. L-Tyrosine <=> Tyramine + CO2 (R00736, EC 4.1.1.28). Catalysed by aromatic-L-amino-acid/L-tryptophan decarboxylase: 125508366, 125511644, 125513004, 125519537, 125521192, 125521529, 125522835, 125534329, 125534331, 125534332, 125534642, 125541537, 125547056, 125547057, 125547470, 125547601, 125547628, 125548916, 125549528.
(2R)-3-Sulfolactate <=> 3-Sulfopyruvate. (2R)-3-Sulfolactate + NAD+ <=> 3-Sulfopyruvate + NADH + H+ (R07136, EC 1.1.1.37). Catalysed by malate dehydrogenase: 125531389; malate dehydrogenase: 125506937, 125520151, 125525771, 125530156, 125530273, 125544281, 125544286.
O-Phospho-L-homoserine <=> L-Threonine. O-Phospho-L-homoserine + H2O <=> L-Threonine + Orthophosphate (R01466, EC 4.2.3.1). Catalysed by threonine synthase: 125529466, 125544481.
8-Amino-7-(carboxyamino)nonanoate <=> Dethiobiotin. 8-Amino-7-(carboxyamino)nonanoate + ATP <=> Dethiobiotin + ADP + Orthophosphate (R12934, EC 6.3.3.3). Catalysed by bifunctional dethiobiotin synthetase / spermidine---8-amino-7-oxononanoate transaminase: BIO1.
N-Acetyl-alpha-D-galactosamine 1-phosphate <=> UDP-N-acetyl-D-galactosamine. UTP + N-Acetyl-alpha-D-galactosamine 1-phosphate <=> Diphosphate + UDP-N-acetyl-D-galactosamine (R10183, EC 2.7.7.83). Catalysed by UDP-N-acetylglucosamine/UDP-N-acetylgalactosamine diphosphorylase: 125539488.
Testosterone <=> Dihydrotestosterone. Dihydrotestosterone + NADP+ <=> Testosterone + NADPH + H+ (R02497, EC 1.3.1.22). Catalysed by 3-oxo-5-alpha-steroid 4-dehydrogenase 3 / polyprenol reductase: 125539309.
1D-myo-Inositol 1,3,4-trisphosphate <=> D-myo-Inositol 3,4-bisphosphate. 1D-myo-Inositol 1,3,4-trisphosphate + H2O <=> D-myo-Inositol 3,4-bisphosphate + Orthophosphate (R03427, EC 3.1.3.57). Catalysed by 3'(2'), 5'-bisphosphate nucleotidase / inositol polyphosphate 1-phosphatase: SAL1 (125521702), LOC125530096 (125530096).
1D-myo-Inositol 3-phosphate <=> myo-Inositol. 1D-myo-Inositol 3-phosphate + H2O <=> myo-Inositol + Orthophosphate (R01187, EC 3.1.3.25). Catalysed by myo-inositol-1(or 4)-monophosphatase: IMPL1 (125517490); inositol-phosphate phosphatase / L-galactose 1-phosphate phosphatase: VTC4; inositol-phosphate phosphatase / L-galactose 1-phosphate phosphatase / histidinol-phosphatase: IMPL2.
L-Arginine <=> Agmatine. L-Arginine <=> Agmatine + CO2 (R00566, EC 4.1.1.19). Catalysed by arginine decarboxylase: 125522291, 125522759, 125535407.
N4-Acetylaminobutanal <=> 4-Acetamidobutanoate. N4-Acetylaminobutanal + NAD+ + H2O <=> 4-Acetamidobutanoate + NADH + H+ (R05050, EC 1.2.1.3). Catalysed by aldehyde dehydrogenase (NAD+): 125508521, 125513904, 125513907, 125514471, 125525423, ALDH22A1, 125539218, 125550836, 125550837; aldehyde dehydrogenase family 7 member A1: ALDH7B4.
5-Hydroxy-L-tryptophan <=> Serotonin. 5-Hydroxy-L-tryptophan <=> Serotonin + CO2 (R02701, EC 4.1.1.28). Catalysed by aromatic-L-amino-acid/L-tryptophan decarboxylase: 125508366, 125511644, 125513004, 125519537, 125521192, 125521529, 125522835, 125534329, 125534331, 125534332, 125534642, 125541537, 125547056, 125547057, 125547470, 125547601, 125547628, 125548916, 125549528.
3,4-Dihydroxy-L-phenylalanine <=> Dopamine. 3,4-Dihydroxy-L-phenylalanine <=> Dopamine + CO2 (R02080, EC 4.1.1.28). Catalysed by aromatic-L-amino-acid/L-tryptophan decarboxylase: 125508366, 125511644, 125513004, 125519537, 125521192, 125521529, 125522835, 125534329, 125534331, 125534332, 125534642, 125541537, 125547056, 125547057, 125547470, 125547601, 125547628, 125548916, 125549528.
Adenylyl sulfate <=> 3'-Phosphoadenylyl sulfate. ATP + Adenylyl sulfate <=> ADP + 3'-Phosphoadenylyl sulfate (R00509, EC 2.7.1.25). Catalysed by adenylylsulfate kinase: 125536402, 125536403, 125542630, 125552583; 3'-phosphoadenosine 5'-phosphosulfate synthase: 125510564, 125535166.
2,5-Dioxopentanoate <=> 2-Oxoglutarate. 2,5-Dioxopentanoate + NADP+ + H2O <=> 2-Oxoglutarate + NADPH + H+ (R00264, EC 1.2.1.3). Catalysed by aldehyde dehydrogenase (NAD+): 125508521, 125513904, 125513907, 125514471, 125525423, ALDH22A1, 125539218, 125550836, 125550837.
GMP <=> Guanosine. GMP + H2O <=> Guanosine + Orthophosphate (R01227, EC 3.1.3.5). Catalysed by 5'/3'-nucleotidase: 125515883, 125530665, 125544411.
Canthaxanthin <=> Phoenicoxanthin. Canthaxanthin + 2 Reduced ferredoxin + H+ + Oxygen <=> Phoenicoxanthin + 2 Oxidized ferredoxin + H2O (R07568, EC 1.14.15.24). Catalysed by beta-carotene 3-hydroxylase: 125529683.
Phoenicoxanthin <=> Astaxanthin. Phoenicoxanthin + 2 Reduced ferredoxin + H+ + Oxygen <=> Astaxanthin + 2 Oxidized ferredoxin + H2O (R07572, EC 1.14.15.24). Catalysed by beta-carotene 3-hydroxylase: 125529683.
L-Arogenate <=> L-Tyrosine. L-Arogenate + NADP+ <=> L-Tyrosine + CO2 + NADPH + H+ (R00733, EC 1.3.1.78). Catalysed by arogenate dehydrogenase (NADP+), plant: 125507581, 125520473, 125524298, 125524361.
alpha-D-Glucose 6-phosphate <=> D-Glucose 1-phosphate. D-Glucose 1-phosphate <=> alpha-D-Glucose 6-phosphate (R00959, EC 5.4.2.2). Catalysed by phosphoglucomutase: LOC125531227.
Phosphatidyl-N-methylethanolamine <=> Phosphatidyl-N-dimethylethanolamine. S-Adenosyl-L-methionine + Phosphatidyl-N-methylethanolamine <=> S-Adenosyl-L-homocysteine + Phosphatidyl-N-dimethylethanolamine (R03424, EC 2.1.1.71). Catalysed by phosphatidyl-N-methylethanolamine N-methyltransferase: PLMT (125513630).
Phosphatidyl-N-dimethylethanolamine <=> Phosphatidylcholine. S-Adenosyl-L-methionine + Phosphatidyl-N-dimethylethanolamine <=> S-Adenosyl-L-homocysteine + Phosphatidylcholine (R01320, EC 2.1.1.71). Catalysed by phosphatidyl-N-methylethanolamine N-methyltransferase: PLMT.
L-Glutamate 5-semialdehyde <=> L-Glutamate. L-Glutamate 5-semialdehyde + NADP+ + H2O <=> L-Glutamate + NADPH + H+ (R13148, EC 1.2.1.88). Catalysed by 1-pyrroline-5-carboxylate dehydrogenase: ALDH12A1 (125526603).
UDP-glucose <=> UDP-6-sulfoquinovose. UDP-glucose + Sulfite <=> UDP-6-sulfoquinovose + H2O (R05775, EC 3.13.1.1). Catalysed by UDP-sulfoquinovose synthase: SQD1 (125516139).
N-Acetyl-D-glucosamine <=> N-Acetyl-D-glucosamine 6-phosphate. ATP + N-Acetyl-D-glucosamine <=> ADP + N-Acetyl-D-glucosamine 6-phosphate (R01201, EC 2.7.1.59). Catalysed by N-acetylglucosamine kinase: 125519781, 125537426, 125537427.
D-Mannose <=> D-Mannose 6-phosphate. ATP + D-Mannose <=> ADP + D-Mannose 6-phosphate (R01326, EC 2.7.1.1). Catalysed by hexokinase: 125526483, HXK3, 125534808, 125542912, 125544639, 125544728, 125544733, 125546071, 125551654.
L-Ornithine <=> Putrescine. L-Ornithine <=> Putrescine + CO2 (R00670, EC 4.1.1.17). Catalysed by ornithine decarboxylase: 125524201, 125556401.
Lactosylceramide <=> Globotriaosylceramide. UDP-D-galactose + Lactosylceramide <=> UDP + Globotriaosylceramide (R05960, EC 2.4.1.228). Catalysed by lactosylceramide 4-alpha-galactosyltransferase: 125539067.
UDP-glucuronate <=> UDP-D-galacturonate (R01385, EC 5.1.3.6). Catalysed by UDP-glucuronate 4-epimerase: 125509921, GAE1 (125515060), 125522349, 125524302, 125552283, 125552284.
Hexadecanoic acid <=> Palmitoyl-CoA. ATP + Hexadecanoic acid + CoA <=> AMP + Palmitoyl-CoA + Diphosphate (R01280, EC 6.2.1.3). Catalysed by long-chain-fatty-acid---CoA ligase: 125506984, 125508605, LACS8 (125508917), 125523187, 125526642, LACS2 (125527801), 125528745, 125544259, 125547023, 125550957, 125551037, 125551038, 125553146, 125553147.
Ubiquinone + NADH + H+ => Ubiquinol + NAD+. Ubiquinone + NADH + H+ + 4 H+ <=> Ubiquinol + NAD+ + 4 H+ (R11945, EC 7.1.1.2). Catalysed by NADH-ubiquinone oxidoreductase chain 1: 125546263; NADH-ubiquinone oxidoreductase chain 2: 125519794, 125522492, 125530740, 125531833, 125536610, 125550437, 125551606; NADH-ubiquinone oxidoreductase chain 3: 125523200, LOC125525142 (125525142), 125530880, 125533751, LOC125539733 (125539733), LOC125541803 (125541803), 125549475, 125554005; NADH-ubiquinone oxidoreductase chain 4: 125532020, 125532263, 125532430; NADH-ubiquinone oxidoreductase chain 6: 125516601, 125523570, 125530203, 125537091, 125553844; NADH dehydrogenase (ubiquinone) Fe-S protein 1: EMB1467 (125530827); NADH dehydrogenase (ubiquinone) Fe-S protein 2: 125507318; NADH dehydrogenase (ubiquinone) Fe-S protein 3: 125529052, 125535805; NADH dehydrogenase (ubiquinone) Fe-S protein 7: 125528229, 125544744, 125544752; NADH dehydrogenase (ubiquinone) Fe-S protein 8: 125510729; NADH dehydrogenase (ubiquinone) flavoprotein 1: CI51 (125531675); NADH dehydrogenase (ubiquinone) flavoprotein 2: 125523983; NAD(P)H-quinone oxidoreductase subunit 1: 125531939, ndhA (16792955); NAD(P)H-quinone oxidoreductase subunit 2: 125507333, 125531248, 125531574, 125531575, 125531717, 125531818, 125537092, ndhB (16792891); NAD(P)H-quinone oxidoreductase subunit 3: ndhC (16792893); NAD(P)H-quinone oxidoreductase subunit 4: ndhD (16792932); NAD(P)H-quinone oxidoreductase subunit 4L: ndhE (16792895); NAD(P)H-quinone oxidoreductase subunit 5: ndhF (16792930); NAD(P)H-quinone oxidoreductase subunit 6: ndhG (16792942); NAD(P)H-quinone oxidoreductase subunit H: ndhH (16792923); NAD(P)H-quinone oxidoreductase subunit I: ndhI (16792947); NAD(P)H-quinone oxidoreductase subunit J: ndhJ (16792928); NAD(P)H-quinone oxidoreductase subunit K: ndhK (16792937).
Ubiquinone + Succinate <=> Ubiquinol + Fumarate (R13223, EC 1.3.5.1). Catalysed by succinate dehydrogenase (ubiquinone) flavoprotein subunit: 125510763, 125537386, 125537391; succinate dehydrogenase (ubiquinone) iron-sulfur subunit: 125518009, SDH2-3.
D-Ribose 5-phosphate <=> 5-Phospho-alpha-D-ribose 1-diphosphate. ATP + D-Ribose 5-phosphate <=> AMP + 5-Phospho-alpha-D-ribose 1-diphosphate (R01049, EC 2.7.6.1). Catalysed by ribose-phosphate pyrophosphokinase: 125511619, 125514180, 125525956.
(Glc)3 (GlcNAc)2 (Man)9 (PP-Dol)1 + Protein asparagine <=> Dolichyl diphosphate + (Glc)3 (GlcNAc)2 (Man)9 (Asn)1. Protein asparagine + G00008 <=> Dolichyl diphosphate + G00009 (R05976, EC 2.4.99.18). Catalysed by dolichyl-diphosphooligosaccharide---protein glycosyltransferase: STT3A (125527705), STT3B (125540294), 125544629; dolichyl-diphosphooligosaccharide---protein glycosyltransferase subunit 1 (ribophorin I): 125528512, 125531009, 125540524; dolichyl-diphosphooligosaccharide---protein glycosyltransferase subunit 2 (ribophorin II): HAP6 (125545676); dolichyl-diphosphooligosaccharide---protein glycosyltransferase subunit DAD1/OST2: 125520796, 125548378; dolichyl-diphosphooligosaccharide---protein glycosyltransferase subunit DDOST/WBP1: DGL1 (125519310).
ADP + Orthophosphate <=> ATP + H2O. ATP + H2O <=> ADP + Orthophosphate (R00086, EC 3.6.1.5). Catalysed by apyrase: 125513180, 125530403; apyrase: 125506520, 125506521, 125511510, 125525001, 125528082, 125532056, 125535039, 125535614, 125551531.
Plastoquinol + Oxidized plastocyanin => Plastoquinone + Reduced plastocyanin. Plastoquinol + 2 Oxidized plastocyanin + 2 H+ <=> Plastoquinone + 2 Reduced plastocyanin + 4 H+ (R03817, EC 7.1.1.6). Catalysed by cytochrome b6-f complex iron-sulfur subunit: PETC (125536644).
Plastoquinone + H2O => Plastoquinol + Oxygen. 2 H2O + 2 Plastoquinone + 4 hn <=> Oxygen + 2 Plastoquinol (R09503, EC 1.10.3.9). Catalysed by photosystem II P680 reaction center D1 protein: 125506689, 125509078, 125510819, 125523291, psbA (16792961); photosystem II P680 reaction center D2 protein: 125511241, 125527850, 125531820, 125536249, 125551591, psbD (16792894).
Reduced plastocyanin + Oxidized ferredoxin => Oxidized plastocyanin + Reduced ferredoxin. Reduced plastocyanin + Oxidized ferredoxin + hn <=> Oxidized plastocyanin + Reduced ferredoxin (R09542, EC 1.97.1.12). Catalysed by photosystem I P700 chlorophyll a apoprotein A1: psaA (16792939); photosystem I P700 chlorophyll a apoprotein A2: 125546415, psaB (16792972); photosystem I iron-sulfur center: psaC (16792907).
D-Ribose 5-phosphate + D-Glyceraldehyde 3-phosphate + L-Glutamine <=> Pyridoxal phosphate. D-Ribose 5-phosphate + D-Glyceraldehyde 3-phosphate + L-Glutamine <=> Pyridoxal phosphate + L-Glutamate + 3 H2O + Orthophosphate (R10089, EC 4.3.3.6). Catalysed by pyridoxal 5'-phosphate synthase pdxS subunit: 125520367, 125537616, 125538071; pyridoxal 5'-phosphate synthase pdxT subunit: 125515014, 125552802.
L-Lysine <=> N6-(L-1,3-Dicarboxypropyl)-L-lysine. N6-(L-1,3-Dicarboxypropyl)-L-lysine + NADP+ + H2O <=> L-Lysine + 2-Oxoglutarate + NADPH + H+ (R00716, EC 1.5.1.8). Catalysed by alpha-aminoadipic semialdehyde synthase: 125514986.
N6-(L-1,3-Dicarboxypropyl)-L-lysine <=> L-2-Aminoadipate 6-semialdehyde. N6-(L-1,3-Dicarboxypropyl)-L-lysine + NAD+ + H2O <=> L-Glutamate + L-2-Aminoadipate 6-semialdehyde + NADH + H+ (R02313, EC 1.5.1.9). Catalysed by alpha-aminoadipic semialdehyde synthase: 125514986.
L-2-Aminoadipate 6-semialdehyde <=> L-2-Aminoadipate. L-2-Aminoadipate 6-semialdehyde + NAD+ + H2O <=> L-2-Aminoadipate + NADH + H+ (R03102, EC 1.2.1.31). Catalysed by aldehyde dehydrogenase family 7 member A1: ALDH7B4.
L-2-Aminoadipate 6-semialdehyde <=> L-2-Aminoadipate. L-2-Aminoadipate 6-semialdehyde + NADP+ + H2O <=> L-2-Aminoadipate + NADPH + H+ (R03103, EC 1.2.1.31). Catalysed by aldehyde dehydrogenase family 7 member A1: ALDH7B4.
2-Oxoadipate <=> Glutaryl-CoA. 2-Oxoadipate + CoA + NAD+ <=> Glutaryl-CoA + CO2 + NADH + H+ (R01933, EC 1.2.1.-). Catalysed by dihydrolipoyl dehydrogenase: 125546125, 125550834, 125551018, 125551083; 2-oxoglutarate dehydrogenase E2 component (dihydrolipoamide succinyltransferase): 125535210, 125550591, 125550592, 125550595.
Malonyl-[acyl-carrier protein] + Hexadecanoyl-[acp] <=> 3-Oxostearoyl-[acp]. Hexadecanoyl-[acp] + Malonyl-[acyl-carrier protein] <=> 3-Oxostearoyl-[acp] + Acyl-carrier protein + CO2 (R07762, EC 2.3.1.179). Catalysed by 3-oxoacyl-[acyl-carrier-protein] synthase II: 125512163, 125521150, 125536300, 125538404, 125541088, 125541089, 125551257.
3-Oxostearoyl-[acp] <=> (3R)-3-Hydroxyoctadecanoyl-[acyl-carrier protein]. 3-Oxostearoyl-[acp] + NADPH + H+ <=> (3R)-3-Hydroxyoctadecanoyl-[acyl-carrier protein] + NADP+ (R07763, EC 1.1.1.100). Catalysed by 3-oxoacyl-[acyl-carrier protein] reductase: 125506325, 125510602, 125522248, 125527528, 125528081, 125538117, 125547681, 125549325.
(3R)-3-Hydroxyoctadecanoyl-[acyl-carrier protein] <=> (2E)-Octadecenoyl-[acp]. (3R)-3-Hydroxyoctadecanoyl-[acyl-carrier protein] <=> (2E)-Octadecenoyl-[acp] + H2O (R07764, EC 2.3.1.-, 4.2.1.-). Catalysed by 3-hydroxyacyl-[acyl-carrier-protein] dehydratase: 125539151.
(2E)-Octadecenoyl-[acp] <=> Octadecanoyl-[acyl-carrier protein]. (2E)-Octadecenoyl-[acp] + NADH + H+ <=> Octadecanoyl-[acyl-carrier protein] + NAD+ (R07765, EC 1.3.1.9). Catalysed by enoyl-[acyl-carrier protein] reductase I: 125509018, 125509025, 125521786.
Octadecanoyl-[acyl-carrier protein] <=> Octadecanoic acid. Octadecanoyl-[acyl-carrier protein] + H2O <=> Acyl-carrier protein + Octadecanoic acid (R08163, EC 3.1.2.14). Catalysed by fatty acyl-ACP thioesterase A: 125509879.
Octanoyl-[acp] <=> Octanoic acid. Octanoyl-[acp] + H2O <=> Acyl-carrier protein + Octanoic acid (R08157, EC 3.1.2.21). Catalysed by fatty acyl-ACP thioesterase B: 125521347, FATB.
Decanoyl-[acp] <=> Decanoic acid. Decanoyl-[acp] + H2O <=> Acyl-carrier protein + Decanoic acid (R08158, EC 3.1.2.21). Catalysed by fatty acyl-ACP thioesterase B: 125521347, FATB.
Tetradecanoyl-[acp] <=> Tetradecanoic acid. Tetradecanoyl-[acp] + H2O <=> Acyl-carrier protein + Tetradecanoic acid (R08159, EC 3.1.2.14). Catalysed by fatty acyl-ACP thioesterase B: 125521347, FATB.
Hexadecanoyl-[acp] <=> Hexadecanoic acid. Hexadecanoyl-[acp] + H2O <=> Acyl-carrier protein + Hexadecanoic acid (R01706, EC 3.1.2.14). Catalysed by fatty acyl-ACP thioesterase B: 125521347, FATB.
Hexadecanoic acid <=> Palmitoyl-CoA. Palmitoyl-CoA + H2O <=> CoA + Hexadecanoic acid (R01274, EC 3.1.2.2, 3.1.2.22). Catalysed by acyl-coenzyme A thioesterase 1/2/4: 125539372; palmitoyl-protein thioesterase: LOC125511485 (125511485), LOC125511599 (125511599), LOC125513765 (125513765).
Palmitoyl-CoA + Retinol <=> CoA + Retinyl palmitate (R02367, EC 2.3.1.76). Catalysed by diacylglycerol O-acyltransferase 1: 125520309, 125551211.
Retinol <=> Retinal. Retinol + NAD+ <=> Retinal + NADH + H+ (R02124, EC 1.1.1.1). Catalysed by alcohol dehydrogenase: 125513669, 125544884; S-(hydroxymethyl)glutathione dehydrogenase / alcohol dehydrogenase: 125515382, 125515405, HOT5 (125515412), 125541243, 125541244.
Links beta-Carotene and Zeaxanthin. beta-Carotene + 4 Reduced ferredoxin + 2 H+ + 2 Oxygen <=> Zeaxanthin + 4 Oxidized ferredoxin + 2 H2O (R09747, EC 1.14.15.24). Catalysed by beta-carotene 3-hydroxylase: 125529683.
Links Retinol and Retinyl ester. Acyl-CoA + Retinol <=> CoA + Retinyl ester (R02366, EC 2.3.1.76). Catalysed by diacylglycerol O-acyltransferase 1: 125520309, 125551211.
11-cis-Retinol <=> 11-cis-Retinyl palmitate. Palmitoyl-CoA + 11-cis-Retinol <=> CoA + 11-cis-Retinyl palmitate (R08381, EC 2.3.1.76). Catalysed by diacylglycerol O-acyltransferase 1: 125520309, 125551211.
Hexadecanoic acid <=> 16-Hydroxypalmitate. Hexadecanoic acid + [Reduced NADPH---hemoprotein reductase] + Oxygen <=> 16-Hydroxypalmitate + [Oxidized NADPH---hemoprotein reductase] + H2O (R09451, EC 1.14.14.80). Catalysed by long-chain fatty acid omega-monooxygenase: CYP704B1 (125554187).
CoA <=> Acyl-carrier protein. CoA + Apo-[acyl-carrier protein] <=> Adenosine 3',5'-bisphosphate + Acyl-carrier protein (R01625, EC 2.7.8.-). Catalysed by 4'-phosphopantetheinyl transferase: 125545861.
Pantetheine 4'-phosphate <=> Dephospho-CoA. Dephospho-CoA + H2O <=> Pantetheine 4'-phosphate + AMP (R03036, EC 3.6.1.9). Catalysed by ectonucleotide pyrophosphatase/phosphodiesterase family member 1/3: LOC125528103 (125528103).
Hexadecanoyl-[acp] <=> Hexadecenoyl-[acyl-carrier protein]. Hexadecanoyl-[acp] + 2 Reduced ferredoxin + Oxygen + 2 H+ <=> Hexadecenoyl-[acyl-carrier protein] + 2 Oxidized ferredoxin + 2 H2O (R08161, EC 1.14.19.2). Catalysed by acyl-[acyl-carrier protein] desaturase: 125508335, 125509539, 125509540, 125524145, 125531430, 125534871, 125534873, 125535415, 125535418, 125535419, 125535423, 125535425, 125535426, 125537751, 125545606, 125545688, 125545742, 125545743, 125554427.
Hexadecenoyl-[acyl-carrier protein] <=> (9Z)-Hexadecenoic acid. Hexadecenoyl-[acyl-carrier protein] + H2O <=> Acyl-carrier protein + (9Z)-Hexadecenoic acid (R08162, EC 3.1.2.14). Catalysed by fatty acyl-ACP thioesterase A: 125509879.
Acetyl-CoA <=> Malonyl-CoA. Malonyl-CoA <=> Acetyl-CoA + CO2 (R00233, EC 4.1.1.9). Catalysed by malonyl-CoA decarboxylase: 125509244.
Malonyl-CoA <=> Very-long-chain 3-oxoacyl-CoA. Very-long-chain acyl-CoA + Malonyl-CoA <=> Very-long-chain 3-oxoacyl-CoA + CO2 + CoA (R10825, EC 2.3.1.199). Catalysed by 3-ketoacyl-CoA synthase: 125509131, 125512336, 125513330, 125514508, 125515397, 125515492, 125515653, 125520254, 125521054, 125521738, 125522614, 125522877, 125523204, 125523901, 125523924, 125523938, 125524840, 125528767, 125528915, 125529427, 125529546, 125529907, 125530896, 125531220, 125531472, 125533030, 125533148, 125534305, 125538001, 125538960, 125541523, 125544518, 125548576, 125548585, 125548734, 125549068, 125550174, 125551302, 125552328, 125552489, 125552676, 125552729, 125552730, KCS10 (125552842), 125556361, 125556422, 125556423.
Acetoacetyl-CoA <=> (S)-3-Hydroxybutanoyl-CoA. (S)-3-Hydroxybutanoyl-CoA + NADP+ <=> Acetoacetyl-CoA + NADPH + H+ (R01976, EC 1.1.1.157). Catalysed by 3-hydroxybutyryl-CoA dehydrogenase: 125545032.
beta-Sitosterol <=> Stigmasterol. beta-Sitosterol + NADPH + H+ + Oxygen <=> Stigmasterol + NADP+ + 2 H2O (R07489, EC 1.14.19.41). Catalysed by sterol 22-desaturase: 125507657, 125543216.
Episterol <=> 5,7,24(28)-Ergostatrienol. Episterol + 2 Ferrocytochrome b5 + Oxygen + 2 H+ <=> 5,7,24(28)-Ergostatrienol + 2 Ferricytochrome b5 + 2 H2O (R07505). Catalysed by Delta7-sterol 5-desaturase: 125542410.
24-Methylenecholesterol <=> 24-epi-Campesterol. 24-Methylenecholesterol + NADPH + H+ <=> 24-epi-Campesterol + NADP+ (R11096, EC 1.3.1.-). Catalysed by Delta24-sterol reductase: DWF1.
24-epi-Campesterol <=> Brassicasterol. 24-epi-Campesterol + NADPH + H+ + Oxygen <=> Brassicasterol + NADP+ + 2 H2O (R11097, EC 1.14.19.41). Catalysed by sterol 22-desaturase: 125507657, 125543216.
Carnosine <=> beta-Alanyl-N(pi)-methyl-L-histidine. S-Adenosyl-L-methionine + Carnosine <=> S-Adenosyl-L-homocysteine + beta-Alanyl-N(pi)-methyl-L-histidine (R02144, EC 2.1.1.22). Catalysed by carnosine N-methyltransferase: 125524453.
Methylmalonate <=> (R)-Methylmalonyl-CoA. Methylmalonate + CoA + ATP <=> (R)-Methylmalonyl-CoA + AMP + Diphosphate (R03383, EC 6.2.1.-). Catalysed by malonyl-CoA/methylmalonyl-CoA synthetase: 125528198, AAE13 (125544837).
Propanoyl-CoA <=> 2-Methylacetoacetyl-CoA. Propanoyl-CoA + Acetyl-CoA <=> CoA + 2-Methylacetoacetyl-CoA (R00927, EC 2.3.1.16). Catalysed by acetyl-CoA acyltransferase 1: 125508303, 125530907.
Propanoyl-CoA <=> Enzyme N6-(S-propyldihydrolipoyl)lysine. Propanoyl-CoA + Enzyme N6-(dihydrolipoyl)lysine <=> CoA + Enzyme N6-(S-propyldihydrolipoyl)lysine (R10998, EC 2.3.1.168). Catalysed by 2-oxoisovalerate dehydrogenase E2 component (dihydrolipoyl transacylase): BCE2.
2,5-Dichloro-4-oxohex-2-enedioate <=> 2,5-Dichloro-carboxymethylenebut-2-en-4-olide. 2,5-Dichloro-carboxymethylenebut-2-en-4-olide + H2O <=> 2,5-Dichloro-4-oxohex-2-enedioate (R06835, EC 3.1.1.45). Catalysed by carboxymethylenebutenolidase: 125519552, 125534763, 125542833, 125552174.
